Sink in Bifidobacterium longum subsp. infantis
Subsystem of Bifidobacterium longum infantis ATCC 15697 (SysBioengLab/iLR578), a genome-scale metabolic model of Bifidobacterium longum subsp. infantis. It holds 5 reactions.

Boundary reactions, cytoplasm, leaves the system: Lipoteichoic Acid; Phosphatidylglycerophosphate (didodecanoyl, n-C12:0); Phosphatidylglycerophosphate (ditetradecanoyl, n-C14:0); Phosphatidylglycerophosphate (dihexadecanoyl, n-C16:0); Phosphatidylglycerophosphate (dioctadecanoyl, n-C18:0).